Exchange/demand reaction in Escherichia coli 93 0624
Subsystem of AGORA2 Escherichia coli 93 0624, a genome-scale metabolic model of Escherichia coli 93 0624, version 2.01. It holds 580 reactions and 113 genes.

- ATP + H2O -> ADP + H+ + phosphate in the cytosol. Demand for ATP, Cytosolic, no gene assigned.
- -> DNA replication in the cytosol. DNA replication, encoded by (WP_000072067.1 or EC930624_RS06995) and unknown gene and (EC930624_RS06045 or WP_000761782.1 or WP_000918827.1) and (EC930624_RS18180 or WP_001298801.1) and EC930624_RS0224655 and EC930624_RS17765 and EC930624_RS07565 and (WP_001281242.1 or EC930624_RS15715) and EC930624_RS05840 and (EC930624_RS0224880 or EC930624_RS02050) and EC930624_RS22730 and unknown genes and EC930624_RS08190 and EC930624_RS21235 and unknown gene and EC930624_RS07005 and (WP_000059111.1 or EC930624_RS07010) and unknown gene and EC930624_RS05875 and EC930624_RS08450 and unknown genes.
- -> Protein biosynthesis in the cytosol. Protein biosynthesis, encoded by EC930624_RS11655 and EC930624_RS11965 and EC930624_RS01020 and (EC930624_RS11555 or WP_000004454.1) and EC930624_RS11725 and EC930624_RS11690 and EC930624_RS22740 and EC930624_RS01665 and EC930624_RS11100 and EC930624_RS21185 and EC930624_RS11605 and EC930624_RS08920 and EC930624_RS11665 and EC930624_RS11095 and EC930624_RS09355 and EC930624_RS11635 and EC930624_RS11720 and EC930624_RS17690 and EC930624_RS00310 and EC930624_RS11710 and EC930624_RS08385 and EC930624_RS10735 and EC930624_RS09370 and EC930624_RS11760 and EC930624_RS10435 and EC930624_RS11715 and unknown gene and EC930624_RS01035 and EC930624_RS10430 and EC930624_RS11670 and EC930624_RS19990 and EC930624_RS11590 and EC930624_RS11645 and EC930624_RS11705 and EC930624_RS06665 and EC930624_RS11640 and EC930624_RS11650 and EC930624_RS11700 and (EC930624_RS11615 or EC930624_RS02960) and EC930624_RS12920 and EC930624_RS17785 and EC930624_RS12925 and EC930624_RS15180 and EC930624_RS11295 and EC930624_RS24240 and EC930624_RS03535 and EC930624_RS01015 and EC930624_RS06040 and EC930624_RS01660 and EC930624_RS11600 and EC930624_RS11680 and EC930624_RS11630 and EC930624_RS09925 and EC930624_RS01030 and (EC930624_RS08195 or EC930624_RS02965) and EC930624_RS11625 and unknown gene and EC930624_RS11755 and unknown gene and EC930624_RS11695 and EC930624_RS11660 and (EC930624_RS04640 or EC930624_RS02400) and EC930624_RS11610 and EC930624_RS11675 and EC930624_RS0226105 and EC930624_RS00260 and EC930624_RS11290 and EC930624_RS07015 and EC930624_RS20185 and EC930624_RS01025 and EC930624_RS11685 and EC930624_RS01655 and EC930624_RS06670 and EC930624_RS10425 and EC930624_RS17015 and unknown gene and EC930624_RS0225445.
- -> RNA transcription in the cytosol. RNA transcription, encoded by EC930624_RS01675 and (EC930624_RS11015 or WP_001031057.1) and unknown gene and EC930624_RS01670 and unknown gene and EC930624_RS11595 and EC930624_RS09360 and (EC930624_RS06050 or WP_000437371.1) and EC930624_RS05995 and unknown gene and EC930624_RS16140 and EC930624_RS09165 and (WP_000239730.1 or EC930624_RS07020).
Boundary reactions, cytosol, leaves the system: 4-Hydroxy-benzyl alcohol; 5-deoxyribose; 5-Methylthio-D-ribose; S-Adenosyl-4-methylthio-2-oxobutanoate; glycolaldehyde; Hydroquinone; Sodium; Biotin; 5-Deoxyadenosine; glycine betaine; KDO(2)-lipid IV(A) with laurate; [ThiS protein].
Boundary reactions, cytosol, both ways: 4,5-dihydroxy-2,3-pentanedione; Produced biomass; 5,6-Dimethylbenzimidazole; Sulfur; Thiocarboxy-[ThiS protein].
Boundary reactions, extracellular space, both ways: 1,5-Diaminopentane; 1-hydroxy S-ibuprofen; 1-hydroxy S-ibuprofen-glucuronide; 1-OH-midazolam-glucuronide; 1-OH-midazolam; 2-Dehydro-3-deoxy-D-gluconate; 2-Demethylmenaquinone 8; 2-hydroxy-atorvastatin-acid / ortho-hydroxy-atorvastatin acid; 2-hydroxy-atorvastatin-acyl-glucuronide; 2-hydroxy-atorvastatin-lactone / ortho-hydroxy-atorvastatin lactone; 2-hydroxy-atorvastatin-lactone-glucuronide; 2-hydroxy-S-ibuprofen; 2-hydroxy S-ibuprofen-glucuronide; 2-Hydroxyphenylacetate; 2-Oxobutanoate; 2-Hydroxycarbamazepine; 2-Hydroxy Carbamazepine Glucuronide; 2-Hydroxymetronidazole; 2-Hydroxymetronidazole Glucuronide; (3,4-dihydroxyphenyl)acetate; L-dopa; 3-hydroxy S-ibuprofen; 3-hydroxy S-ibuprofen-glucuronide; 3-Hydroxyphenylacetate; 3-methoxy-acetaminophen; 3-Hydroxycarbamazepine; 3-Hydroxy Carbamazepine Glucuronide; 3-Hydroxydesloratadine; 3-Hydroxydesloratadine Glucuronide; 3-Hydroxy N-Desethylamiodarone (3-Hydroxy_MDEA) (M8); 3-Hydroxy N-Desethylamiodarone Glucuronide (3-Hydroxy_MDEA_Glc) (M15); 3-Hydroxymorphinan; 3-Hydroxymorphinan O-Glucuronide; 4-Aminobutanoate; 4-Aminobenzoate; 4-Dehydroxytempol; 4-Dehydroxytempol 1-O-Glucuronide; 4-OH-midazolam-glucuronide; (4-hydroxyphenyl)acetaldehyde; 4-Hydroxydiclofenac; 4-Hydroxydiclofenac Glucuronide; 4-Hydroxybenzyl Ketoprofen; 4-Hydroxybenzyl Ketoprofen Glucuronide; 4-Hydroxy Levamisole (M1); 4-Hydroxy Levamisole Glucuronide; 4-Hydroxymethamphetamine; 4-Hydroxymethamphetamine Glucuronide; 4-Hydroxypropanolol; 4-Hydroxypropranolol Glucuronide; 4-Hydroxytriazolam; 4-Hydroxy Triazolam Glucuronide; 4-Hydroxyvoriconazole; 4-Hydroxyvoriconazole Glucuronide; 4-OH-midazolam; 5-Fluorouracil; 5-Methyltetrahydrofolate; 5-Hydroxy-Sulfapyridine; 5-Hydroxy-Sulfapyridine-O-Glucuronide; 5-hydroxy-fluvastatin; 5-hydroxy-fluvastatin-glucuronide; 6-beta-OH-gliclazide; 6-beta-OH-gliclazide-glucuronide; 6-hydroxy-fluvastatin; 6-hydroxy-fluvastatin-glucuronide; 7-Aminoclonazepam; 7-beta-OH-gliclazide; 7-beta-OH-gliclazide-glucuronide; 7-Dehydrochenodeoxycholate; 3alpha,12alpha-Dihydroxy-7-oxo-5beta-cholanate; 7-hydroxy-Efavirenz; 7-hydroxy-Efavirenz Glucuronide; 8,14-Dihydroxyefavirenz; 8,14-Dihydroxyefavirenz Glucuronide; 8-hydroxy-Efavirenz; 8-hydroxy-Efavirenz Glucuronide; chenodeoxycholate; L-cysteate(1-); N-Hydroxylated Phenacetin; N-Hydroxylated Phenacetin Glucuronide; R-6-Hydroxywarfarin; R-6-Hydroxywarfarin Glucuronate; R-7-Hydroxywarfarin; R-7-Hydroxy Warfarin Glucuronate; R-8-Hydroxywarfarin; R-8-Hydroxywarfarin Glucuronate; S-4-Hydroxywarfarin; S-4-Hydroxywarfarin Glucuronate; S-6-Hydroxywarfarin; S-6-Hydroxywarfarin Glucuronate; Acetate; Acetyl 4-Aminobenzoylglycine; Acetyl 4-Aminobenzoylglycine Glucuronide; Acetaldehyde; N-acetyl-D-glucosamine; acetaminophen/ paracetamol; Acetaminophen Glucuronide; Acetaminophen glucuronide; Adenosine; Adenosylcobalamin; 2-Oxoglutarate; D-alanine; L-alanine; L-alanyl-L-aspartate; L-alanyl-L-glutamine; L-alanyl-L-glutamate; L-alanylglycine; L-alanyl-L-histidine; L-alanyl-L-leucine; L-alanyl-L-threonine; Allantoin; 4-Hydroxyalprazolam; 4-Hydroxyalprazolam Glucuronide; Alpha-Hydroxyalprazolam; Alpha-Hydroxyalprazolam Glucuronide; Desmethylalfentanil (AM14); Desmethylalfentanil Glucuronide (AM14 Glucuronide); AM1c (cyclosporine); AM1c-glucuronide (cyclosporine); N-(4-Hydroxyphenyl)Propanamide (AM5); N-(4-Hydroxyphenyl)Propanamide Glucuronide (AM5 Glucuronide); Desmethylnoralfentanil (AM6); Desmethylnoralfentanil Glucuronide (AM6 Glucuronide); Amiodarone; Carboxylamiodarone (M12); Carboxylamiodarone Glucuronide (M19); Amiodarone Glucuronide (M16); 4-Aminobenzoylglycine; 4-Aminobenzoylglycine Glucuronide; Oxidation Product Of M3 M6; Amantadine M6 Glucuronide; 7-Amino Nitrozepam; L-arabinose; Arbutin; L-arginine; L-asparagine; arsenite; arsenate; L-aspartate; atorvastatin-acid; atorvastatin-acyl-glucuronide / G2; atorvastatin-ether-glucuronide -G1; atorvastatin-lactone; atorvastatin-lactone-ether-glucuronide / G3; (Bis-(P-Hydroxyphenyl)-Pyridyl-2-Methane; Bis-(P-Hydroxy-Phenyl)-Pyridyl-2-Methane Glucuronide; BILR 355; BILR M10; BILR M12; BILR M14; BILR M15.
Boundary reactions, extracellular space, both ways: BILR M16; BILR M7; Bosentan; Bosentan Glucuronide; Biotin; butanesulfonate; benzoate; Benzoic Acid Glucuronide; Benzamide; calcium(2+); S-carboxy ibuprofen; S-carboxy ibuprofen glucuronide; Cob(I)alamin; Cob(II)alamin; Carbamazepine; Carbamazepine Glucuronide; Cadmium; CD6168; CD6168 Glucuronide; cellobiose; L-cysteinylglycine; Chloramphenicol; Chloramphenicol 3-Glucuronide; Choline; Cholate; Citrate; Chloride; Celecoxib; Carboxycelecoxib; Carboxycelecoxib Glucuronide; Celecoxib Glucuronide; Clopidogrel Carboxylic Acid; Clopidogrel Acyl-Beta-D-Glucuronide; Carbon dioxide; Co2+; L-Carnitine; cerivastatin-M1; cerivastatin-M23; cytosine; crotonobetaine; Cu2+; cerivastatin-M1-glucuronide; cerivastatin-M23-glucuronide; Cyanate; Cytidine; Clonazepam; Deaminated Amiodarone (M5); Deaminated Amiodarone Glucuronide (M14); 2-deoxyadenosine; Diclofenac; Diclofenac Acyl Glucuronide; deoxycholic acid; Deoxycytidine; Di-N-Desethylamiodarone (DDEA); Di-N-Desethylamiodarone Glucuronide Conjugate (DDEA_Glc); Desmethylastemizole; Desmethylastemozole Glucuronide; Gemcitabine; 2,2-Difluorodeoxyuridine; glycochenodeoxycholate; Deoxyguanosine; 2,3-dihydroxicinnamic acid; 3-(2,3-Dihydroxyphenyl)propanoate; Digoxin; Digoxin 16-Glucuronide; Deoxyinosine; Deleobuvir; Deleobuvir Glucuronide; Dimethylamine; Dimethyl sulfide; Dimethyl sulfoxide; 5-O-Desmethyl Donepezil; 6-O-Desmethyldonepezil; Donepezil Metabolite M11; Donepezil Metabolite M12; Donepezil Metabolite M13; Donepezil Metabolite M14; Donepezil Metabolite M9; Etravarine Dihydroxylated (M4, M5, M6); Etravarine Dihydroxylated Glucuronide; Dihydroxyvoriconazole; Dihydroxyvoriconazole Glucuronide; Dopamine; 2-deoxy-D-ribose; Deoxyuridine; Dextrorphan; Dextrorphan O-Glucuronide; Efavirenz; Efavirenz Glucuronide; Eltrombopag; Eltrombopag Glucuronide (M2); Eltrombopag M3 (Glucuronide Conjugate); Eltrombopag M4 (Glucuronide Conjugate); Estradiol c; 17beta-estradiol 3-glucosiduronic acid; Estriol c; 16-Glucuronide-estriol; Estrone cytosol; estrone 3-glucosiduronic acid; Ethanolamine; ethanesulfonate; Ethanol; Ezetimibe; Ezetimibe Glucuronide; formaldehyde; 5-Fluorocytosine; Fe2+; Fe3+; Ferrichrome; Folate; Formate; D-Fructose; D-Fructuronate; L-Fucose 1-phosphate; Fumarate; fluvastatin; fluvstatin-glucuronide; des-isopropyl-dihydro-fluvastatin-tetranor; des-isopropyl-dihydro-fluvastatin-tetranor-glucuronide; D-Glucose 6-phosphate; D-Galactose; D-Galactarate; D-Galactonate; galactitol; D-Galacturonate; D-Glucosamine; gamma-butyrobetaine; glycocholate; glucuronide-conjugate of 3-methoxy-acetaminophen; D-glucose; D-gluconate; D-glucarate(2-); D-glucuronate; L-glutamine; Galantamine; Galantamine Glucuronide; L-glutamate; Glycine; Glycyl-L-asparagine; Glycyl-L-aspartate; glycine betaine; Glycerol; Glycerol 3-phosphate; glycolate; Gly-Cys; Glycyl-L-glutamine; Glycyl-L-glutamate; Glycylleucine; Glycyl-L-methionine; Glycylphenylalanine.
Boundary reactions, extracellular space, both ways: Glycylproline; Glycyl-L-tyrosine; Gemfibrozil; Gemfibrozil 1-O-Beta-Glucuronide; Gemfibrozil M1 (4-Ring Hydroxylated Metabolite); Gemfibrozil M2 (Benzyl Alcohol Metabolite); Gemfibrozil M3 (Benzoic Acid Metabolite); M3 Glucuronide; M2 Glucuronide; M1 Glucuronide; Guanosine; glucuronide-thiomethyl-acetaminophen conjugate; proton; Hydrogen; Water; Hexadecanoate (n-C16:0); hexanesulfonate; Hg2+; L-histidine; Hesperetin; Hesperetin 3,7-Diglucuronide; Hesperetin 3-O-Glucuronide (Aglycone Of Hesperidin); Hesperetin 3-O-Sulfate; Hesperetin 3-O-Glucuronide 7-Sulfate; Hesperetin 7-O-Glucuronide (Aglycone Of Hesperidin); Hesperetin 7-O-Sulfate; Hesperetin 7-O-Glucuronide 3-Sulfate; Hypoxanthine; ibuprofen-S; ibuprofen acyl glucuronide; L-Idonate; L-isoleucine; Indomethacin; Indomethacin Glucuronide; indole-3-acetate; Indole; Inosine; Indinavir; Indanyl Glucuronide M1; Isethionic acid; Isosorbide 5-Mononitrate; Isosorbide 5-Mononitrate 2-Beta-D-Glucuronide; potassium; Ketoprofen (2-(3-Benzoylphenyl)Propionic Acid); Ketoprofen Glucuronide; D-lactate; L-lactate; Lactulose; Lactose; L-leucine; Losartan-E3174/ losartan-M6; Losartan; Losartan-N1-glucuronide; Losartan-M4 (glucuronide derivative); Losartan-N2-glucuronide / Losartan-M7; L-lysine; L-malate; Maltose; Maltohexaose; maltotriose; D-Mannose; D-Mannose 6-phosphate; mannotriose (beta-1,4); Midazolam; Midazolam Glucuronide; Midazolam-Glucuronide; Melibiose; methanol; D-Methionine; L-methionine; L-methionyl-L-alanine; L-methionine-R-sulfoxide; L-Methionine Sulfoxide; magnesium; Misonidazole; Misonidazole Glucuronide; Mn2+; D-Mannitol; 3-(n-Morpholino)Propanesulfonic Acid; Menaquinone 7; Menaquinone 8; Morphine; Morphine 3-Glucuronide; Morphine 6-Glucuronide; methanesulfonate; Metronidazole; Metronidazole Beta-D-Glucuronide; Sodium; Nicotinate; Nicotinamide; Nitrosochloramphenicol; Ammonium; NMN; Nitrite; Nitrate; Nisoldipine (M5); Nisoldipine (M5) Glucuronide; Norverapamil; Norverapamil Glucuronide; Nitrazepam, Benzalin, Neozepam; O2; octadecanoate (n-C18:0); O-Desmethylepigalantamine; O-Desmethylepigalantamine Glucuronide; O-Desmethylgalantamine; O-Desmethylgalantamine Glucuronide; Etravarine Monohydroxylated (M1, M2, M3); Etravarine Monohydroxylated Glucuronide (M7); P-Hydroxyphenobarbital; Phenobarbital O-Glucuronide; Ornithine; oxalate(2-); phenylacetate; Lead; p-Cresol; L-phenylalanine; Protoheme; p-hydroxyphenylpropionic acid; 3-(3-Hydroxyphenyl)Propionate Glucuronide; Phenacetin Glucuronide; hydrogenphosphate; Pimelate; (R)-Pantothenate; Propionate; Diphosphate; Phenylpropanoate; L-proline; Probenecid; Probenecid Acyl Beta-D-Glucuronide; Prontosil; Prontosil Glucuronide; Propranolol; Propranolol Glucuronide; Paroxetine Mi; Paroxetine Mii; Paroxetine Mii Glucuronide; Paroxetine Mi Glucuronide; Putrescine; pitavastatin; pitavastatin-glucuronide; pravastatin; pravastatin glucuronide; Pyridoxamine; Pyridoxal; Pyridoxine; R406; Lactam N-Glucuronide Of R406; R529; Glucuronide R529; R788 (Fostamatinib).
Boundary reactions, extracellular space, both ways: Regorafenib; regorafenib-N-ß-glucuronide; Repaglinide; Repaglinide Acyl-Beta-D-Glucuronide; D-ribose; Riboflavin; L-Rhamnose; SKF 104557 (N-Despropyl Ropinirole); SKF 104557 Carbamyl Glucuronide; SKF 96990; SKF 96990 Glucuronide; Hydroxy Ropinirole; SKF 89124 Glucuronide; rosuvastatin; rosuvastatin-glucuronide; Salicin; Sb-611855 (Intermediate Of M3); Sb_Y (Intermediate Of M4); D-glucitol; SCH 488128; SCH 57871; SCH 57871 Glucuronide; selenate; selenite; D-serine; L-serine; Nw 1689 (N-Dealkylated Safinamide); Nw 1689 Acyl Glucuronide; Sulfathiazole; Sulfathiazole Glucuronide; Siroheme; simvastatin-acyl-glucuronide; 2-Sulfamoylacetylphenol; 2-Sulfamoylacetylphenol Glucuronide; simvastatin dihydroxy acid form; SN-38; SN38 glucuronide; sulfate; Spermidine; Sulfinpyrazone; Sulfinpyrazone Glucuronide; Sulfinpyrazone Sulfone; Sulfinpyrazone Sulfone Glucuronide; Sitagliptin; Sitagliptin M3 (Ether Glucuronide Conjugate Of A Hydroxylated Derivative); Sitagliptin M4 (N-Carbomyl Glucuronide Conjugate); Stachyose; Succinate; Sucrose; sulfoacetate; D-Tagaturonate; N-(2-Methyl-3-Chlorophenyl)-Anthranilic Acid; Taurine; taurocholate; taurochenodeoxycholate; Taurodeoxycholic acid; Troglitazone; Troglitazone Glucuronide; 5,6,7,8-Tetrahydrofolate; Thiamin; L-threonine; thiomethyl-sulphoxide-conjugate-acetaminophen; Thymidine; Tolfenamic Acid; Tolfenamic Acid 1A; Tolfenamic Acid 1B; Tolfenamic Acid 1X; Tolfenamic Acid 2; Tolfenamic Acid 2A; Tolfenamic Acid 3; Tolfenamic Acid 4; N-(2-Hydroxymethyl-3-Chlorophenyl)-Anthranilic Acid; N-(2-Hydroxymethyl-3-Chloro-4-Hydroxyphenyl)-Anthranilic Acid; N-(2-Formyl-3-Chlorophenyl) Anthranilic Acid; N-(2-Methyl-3- Chloro-4-Hydroxyphenyl)-Anthranilic Acid; Tolfenamic Acid M4A; N-(2-Methyl-3-Chloro-5-Hydroxyphenyl)-Anthranilic Acid; Tolfenamic Acid M5A; Tolfenamic Acid M5B; N-(2-Carboxy-3-Chlorophenyl)-Anthranilic Acid; N-(2-Methyl-3-Chloro-4-Metoxyphenyl)-Anthranilic Acid; Telmisartan; Telmisartan Glucuronide; trimethylamine; thiomethyl-conjugate-acetaminophen; Trimethylamine N-oxide; Tolcapone; Tolcapone N-Acetyl Amino Metabolite; Tolcapone N-Acetyl Amino Glucuronide; Tolcapone Amine Derivative; Tolcapone Amine Glucuronide; Tolcapone 3-Beta-D-Glucuronide; Tempol 1-O-Glucuronide And 4-O-Glucoside; Tempol 4-O-Glucoside; Tempol 4-O-Glucuronide; Tempol Hydroxylamine; Trehalose; L-tryptophan; thiomethyl-sulphoxide-acetaminophen-glucuronide; thiosulfate(2-); tetradecanoate (n-C14:0); L-tyrosine; uracil; Uridine; L-valine; Xanthine; xanthosine; aldehydo-D-xylose; Zinc.